AGORA2 Escherichia coli 2720900: Pentose phosphate pathway
Organism: Escherichia coli 2720900
31 reactions and 39 genes.

reaction | equation | compartment | EC | gene rule | PMID
5-dehydro-D-gluconate reductase | 5-Dehydro-D-gluconate + H+ + NADPH ⇌ D-gluconate + NADP+ | cytosol | 1.1.1.69 | - | -
Gluconate dehydratase | D-gluconate → 2-Dehydro-3-deoxy-D-gluconate + H2O | cytosol | 4.2.1.39 | WP_001273741.1 | -
gluconokinase | ATP + D-gluconate → 6-Phospho-D-gluconate + ADP + H+ | cytosol | 2.7.1.12 | (EC2720900_RS06410 or WP_000108329.1) or (EC2720900_RS06410 or WP_000108329.1) | -
6-phosphogluconate dehydratase | 6-Phospho-D-gluconate → 2-Dehydro-3-deoxy-D-gluconate 6-phosphate + H2O | cytosol | 4.2.1.12 | 1116120.3.2304_2.peg | -
2-dehydro-3-deoxy-phosphogluconate aldolase | 2-Dehydro-3-deoxy-D-gluconate 6-phosphate → Glyceraldehyde 3-phosphate + Pyruvate | cytosol | 4.1.2.14 | - | -
2-Deoxy-D-ribose-5-phosphate acetaldehyde-lyase | 2-deoxy-D-ribose 5-phosphate(2-) ⇌ Acetaldehyde + Glyceraldehyde 3-phosphate | cytosol | 4.1.2.4 | EC2720900_RS24335 | -
Transaldolase | Glyceraldehyde 3-phosphate + Sedoheptulose 7-phosphate ⇌ D-Erythrose 4-phosphate + D-Fructose 6-phosphate | cytosol | 2.2.1.2 | 1116120.3.143_41.peg or 1116120.3.2967_41.peg | -
Sedoheptulose 1,7-bisphosphate D-glyceraldehyde-3-phosphate-lyase | Sedoheptulose 1,7-bisphosphate ⇌ Dihydroxyacetone phosphate + D-Erythrose 4-phosphate | cytosol | 4.1.2.13 | EC2720900_RS09080 or EC2720900_RS13110 | -
Transketolase | D-Erythrose 4-phosphate + D-xylulose 5-phosphate(2-) ⇌ D-Fructose 6-phosphate + Glyceraldehyde 3-phosphate | cytosol | 2.2.1.1 | 1116120.3.2968_42.peg or 1116120.3.3469_42.peg | -
D-xylulose-5-phosphate:thiamin diphosphate glycolaldehydetransferase | H+ + Thiamine diphosphate + D-xylulose 5-phosphate(2-) ⇌ alpha,beta-Dihydroxyethyl-ThDP + Glyceraldehyde 3-phosphate | cytosol | - | WP_000006822.1 | -
Transketolase | alpha-D-Ribose 5-phosphate + D-xylulose 5-phosphate(2-) ⇌ Glyceraldehyde 3-phosphate + Sedoheptulose 7-phosphate | cytosol | 2.2.1.1 | 1116120.3.2968_42.peg or 1116120.3.3469_42.peg | -
ATPSedoheptulose 7-phosphate 1-phosphotransferase | ATP + Sedoheptulose 7-phosphate → ADP + H+ + Sedoheptulose 1,7-bisphosphate | cytosol | 2.7.1.11 | EC2720900_RS03695 | -
Phosphogluconate Dehydrogenase | 6-Phospho-D-gluconate + NADP+ → CO2 + NADPH + D-ribulose 5-phosphate(2-) | cytosol | 1.1.1.351, 1.1.1.44 | 1116120.3.2544_18.peg | -
Ribulose 5-Phosphate 3-Epimerase | D-ribulose 5-phosphate(2-) ⇌ D-xylulose 5-phosphate(2-) | cytosol | 5.1.3.1 | EC2720900_RS06675 or WP_000816280.1 | -
Ribose-5-Phosphate Isomerase | alpha-D-Ribose 5-phosphate ⇌ D-ribulose 5-phosphate(2-) | cytosol | 5.3.1.6 | 1116120.3.4786_40.peg | -
Deoxyribokinase | ATP + 2-deoxy-D-ribose → 2-deoxy-D-ribose 5-phosphate(2-) + ADP + H+ | cytosol | 2.7.1.15 | EC2720900_RS05410 or WP_001300603.1 or WP_000621656.1 | -
2-Deoxy-D-Ribose 1-Phosphate 1, 5-Phosphomutase Ec:5.4.2.7 | 2-Deoxy-D-ribose 1-phosphate ⇌ 2-deoxy-D-ribose 5-phosphate(2-) | cytosol | 5.4.2.7 | (WP_000816471.1 or EC2720900_RS24325 or WP_000090624.1) or EC2720900_RS02405 | -
glucose 6-phosphate dehydrogenase | D-Glucose 6-phosphate + NADP+ → 6-phospho-D-glucono-1,5-lactone + H+ + NADPH | cytosol | - | WP_000301727.1 or EC2720900_RS14460 | -
6-Phosphogluconolactonase | 6-phospho-D-glucono-1,5-lactone + H2O → 6-Phospho-D-gluconate + H+ | cytosol | 3.1.1.31 | 1116120.3.1019_32.peg | -
Glucose dehydrogenase (ubiquinone-8 as acceptor), periplasmatic | D-glucose [periplasm] + H2O [periplasm] + Ubiquinone-8 [cytosol] → D-gluconate [periplasm] + H+ [periplasm] + Ubiquinol-8 [cytosol] | several | - | - | -
D-glucose:ubiquinone oxidoreductase | D-glucose + Ubiquinone-8 → Gluconolactone + Ubiquinol-8 | cytosol | - | WP_001759720.1 | -
beta-D-Glucose:quinone 1-oxoreductase (menaquinone) | beta D-glucose + Menaquinone 8 ⇌ Gluconolactone + Menaquinol 8 | cytosol | - | 1116120.3.265_17.peg | -
beta-D-Glucose:quinone 1-oxoreductase (ubiquinone), irreversible | beta D-glucose + Ubiquinone-8 → Gluconolactone + Ubiquinol-8 | cytosol | - | 1116120.3.265_17.peg | -
ATP:Sedoheptulose 1-Phosphotransferase | Sedoheptulose + ATP ⇌ Sedoheptulose 1-phosphate + ADP + H+ | cytosol | 2.7.1.3 | EC2720900_RS03375 | -
L-idonate 5-dehydrogenase | 5-Dehydro-D-gluconate + H+ + NADH ⇌ L-Idonate + NAD+ | cytosol | 1.1.1.264 | - | -
Phosphopentomutase | alpha-D-Ribose 1-phosphate ⇌ alpha-D-Ribose 5-phosphate | cytosol | 5.4.2.-, 5.4.2.2, 5.4.2.7 | (WP_000816471.1 or EC2720900_RS24325 or WP_000090624.1) or (EC2720900_RS17155 or WP_000775799.1) or EC2720900_RS02405 | -
Phosphoribosylpyrophosphate Synthetase | ATP + alpha-D-Ribose 5-phosphate ⇌ AMP + H+ + 5-Phospho-alpha-D-ribose 1-diphosphate | cytosol | 2.7.6.1 | WP_001298109.1 or EC2720900_RS17895 | -
Ribokinase | ATP + D-ribose → ADP + H+ + alpha-D-Ribose 5-phosphate | cytosol | 2.7.1.15 | EC2720900_RS05410 or WP_001300603.1 or WP_000621656.1 | -
D-Ribulokinase | ATP + D-ribulose → ADP + H+ + D-ribulose 5-phosphate(2-) | cytosol | 2.7.1.47 | (EC2720900_RS23930 or WP_001759715.1) or (WP_001195588.1 or EC2720900_RS13075) | -
L-ribulokinase (L-ribulose) | ATP + L-Ribulose → ADP + H+ + L-Ribulose 5-phosphate | cytosol | 2.7.1.16 | WP_001759715.1 or EC2720900_RS23930 | -
Xylulokinase | ATP + D-xylulose → ADP + H+ + D-xylulose 5-phosphate(2-) | cytosol | 2.7.1.17 | EC2720900_RS05020 | -

Genes: EC2720900_RS05410, WP_001300603.1, WP_000621656.1, EC2720900_RS24335, 1116120.3.2304_2.peg, EC2720900_RS09080, EC2720900_RS13110, WP_000301727.1, EC2720900_RS14460, WP_001273741.1, WP_001759720.1, 1116120.3.2544_18.peg, EC2720900_RS06410, WP_000108329.1, 1116120.3.265_17.peg, EC2720900_RS03375, EC2720900_RS03695, 1116120.3.1019_32.peg, WP_000816471.1, EC2720900_RS24325, WP_000090624.1, EC2720900_RS17155, WP_000775799.1, EC2720900_RS02405, WP_001298109.1, EC2720900_RS17895, EC2720900_RS23930, WP_001759715.1, WP_001195588.1, EC2720900_RS13075, EC2720900_RS06675, WP_000816280.1, 1116120.3.4786_40.peg, 1116120.3.143_41.peg, 1116120.3.2967_41.peg, WP_000006822.1, 1116120.3.2968_42.peg, 1116120.3.3469_42.peg, EC2720900_RS05020